guanosine ribonucleotides de novo biosynthesis in Diaphorobacter nitroreducens
Subsystem of Diaphorobacter-nitroreducens (paromita98/RECONSTRUCTION-OF-GENOME-SCALE-METABOLIC-MODEL), a genome-scale metabolic model of Diaphorobacter nitroreducens. It holds 19 reactions and 4 genes.

- ATP + 2'-Deoxy-5-hydroxymethylcytidine-5'-diphosphate ⇌ ADP + 2'-Deoxy-5-hydroxymethylcytidine-5'-triphosphate in the cytosol. ATP:2'-deoxy-5-hydroxymethylcytidine-5'-diphosphate phosphotransferase (EC 2.7.4.6), encoded by NZ_CP016278_1_2048995_2048573. KEGG R00139; MetaNetX MNXR106405.
- ATP + UDP ⇌ ADP + UTP in the cytosol. ATP:UDP phosphotransferase (EC 2.7.4.6), encoded by NZ_CP016278_1_2048995_2048573. KEGG R00156; MetaNetX MNXR101935.
- ATP + GDP ⇌ ADP + GTP in the cytosol. ATP:GDP phosphotransferase (EC 2.7.4.6), encoded by NZ_CP016278_1_2048995_2048573. KEGG R00330; MetaNetX MNXR96119.
- ATP + NDP ⇌ ADP + NTP in the cytosol. ATP:nucleoside-diphosphate phosphotransferase (EC 2.7.4.6), encoded by NZ_CP016278_1_2048995_2048573. KEGG R00331; MetaNetX MNXR106478.
- ATP + CDP ⇌ ADP + CTP in the cytosol. ATP:CDP phosphotransferase (EC 2.7.4.6), encoded by NZ_CP016278_1_2048995_2048573. KEGG R00570; MetaNetX MNXR101936.
- ATP + IDP ⇌ ADP + ITP in the cytosol. ATP:IDP phosphotransferase (EC 2.7.4.6), encoded by NZ_CP016278_1_2048995_2048573. KEGG R00722; MetaNetX MNXR101941.
- H2O + NAD + IMP ⇌ H+ + NADH + XMP in the cytosol. IMP:NAD+ oxidoreductase (EC 1.1.1.205, 1.2.1.14), encoded by NZ_CP016278_1_1644608_1643136. KEGG R01130; MetaNetX MNXR100830.
- NH3 + ATP + XMP → PPi + 3 H+ + AMP + GMP in the cytosol. Xanthosine-5'-phosphate:ammonia ligase (AMP-forming) (EC 6.3.5.2, 6.3.4.1), encoded by NZ_CP016278_1_1643040_1641433. KEGG R01230; MetaNetX MNXR100383.
- H+ + ATP + GMP ⇌ ADP + GDP in the cytosol. ATP:GMP phosphotransferase (EC 2.7.4.8), encoded by NZ_CP016278_1_2294346_2293729. KEGG R00332; MetaNetX MNXR100144.
- H2O + ATP + L-Glutamine + XMP → PPi + 3 H+ + L-Glutamate + AMP + GMP in the cytosol. Xanthosine-5'-phosphate:L-glutamine amido-ligase (AMP-forming) (EC 6.3.5.2, 6.3.4.1), encoded by NZ_CP016278_1_1643040_1641433. KEGG R01231; MetaNetX MNXR100384.
- ATP + dADP ⇌ ADP + dATP in the cytosol. ATP:dADP phosphotransferase (EC 2.7.4.6), encoded by NZ_CP016278_1_2048995_2048573. KEGG R01137; MetaNetX MNXR101940.
- H+ + ATP + dGMP ⇌ ADP + dGDP in the cytosol. ATP:(d)GMP phosphotransferase (EC 2.7.4.8), encoded by NZ_CP016278_1_2294346_2293729. KEGG R02090; MetaNetX MNXR97320.
- ATP + dGDP ⇌ ADP + dGTP in the cytosol. ATP:dGDP phosphotransferase (EC 2.7.4.6), encoded by NZ_CP016278_1_2048995_2048573. KEGG R01857; MetaNetX MNXR96118.
- ATP + dTDP ⇌ ADP + TTP in the cytosol. ATP:dTDP phosphotransferase (EC 2.7.4.6), encoded by NZ_CP016278_1_2048995_2048573. KEGG R02093; MetaNetX MNXR101937.
- ATP + dCDP ⇌ ADP + dCTP in the cytosol. ATP:dCDP phosphotransferase (EC 2.7.4.6), encoded by NZ_CP016278_1_2048995_2048573. KEGG R02326; MetaNetX MNXR101939.
- ATP + dUDP ⇌ ADP + dUTP in the cytosol. ATP:dUDP phosphotransferase (EC 2.7.4.6), encoded by NZ_CP016278_1_2048995_2048573. KEGG R02331; MetaNetX MNXR101938.
- ATP + dIDP ⇌ ADP + dITP in the cytosol. ATP:dIDP phosphotransferase (EC 2.7.4.6), encoded by NZ_CP016278_1_2048995_2048573. KEGG R03530; MetaNetX MNXR101934.
- H2O + NAD + 6-Thioinosine 5'-monophosphate ⇌ H+ + NADH + 6-Thioxanthine 5'-monophosphate in the cytosol. 6-thioinosine 5'-monophosphate:NAD+ oxidoreductase (EC 1.1.1.205, 1.2.1.14), encoded by NZ_CP016278_1_1644608_1643136. KEGG R08240; MetaNetX MNXR95106.
- H2O + ATP + L-Glutamine + 6-Thioxanthine 5'-monophosphate → PPi + 3 H+ + L-Glutamate + AMP + 6-Thioguanosine monophosphate in the cytosol. 6-thioxanthine 5'-monophosphate:L-glutamine amido-ligase (AMP-forming) (EC 6.3.5.2, 6.3.4.1), encoded by NZ_CP016278_1_1643040_1641433. KEGG R08244; MetaNetX MNXR95107.

Genes: NZ_CP016278_1_2048995_2048573, NZ_CP016278_1_2294346_2293729, NZ_CP016278_1_1644608_1643136, NZ_CP016278_1_1643040_1641433